mbry_drift_model_from_modelseed (xinlia/BuildGEM): Pantothenate and CoA biosynthesis
Organism: Methylocystis bryophila
12 reactions and 10 genes.
The model file names no subsystems; reactions are grouped by the subsystem or pathway that their identifiers have in BiGG, VMH, KEGG or MetaCyc, so a group may be only a fragment of its pathway.

reaction | equation | compartment | EC | gene rule | PMID
rxn06023_c0: CoA:apo-[acyl-carrier-protein] pantetheinephosphotransferase | CoA + apo-ACP <=> Adenosine 3-5-bisphosphate + ACP | cytosol | 2.7.8.-, 2.7.8.7 | BDV39659.1 | -
rxn12510_c0: ATP:pantothenate 4'-phosphotransferase | ATP + PAN => ADP + H+ + 4-phosphopantothenate | cytosol | 2.7.1.33 | BDV39829.1 | -
rxn09177_c0: (R)-4'-Phosphopantothenate:L-cysteine ligase | CTP + L-Cysteine + 4-phosphopantothenate => PPi + CMP + 2 H+ + (R)-4'-Phosphopantothenoyl-L-cysteine | cytosol | 6.3.2.5 | BDV40797.1 | -
rxn02341_c0: N-[(R)-4'-Phosphopantothenoyl]-L-cysteine carboxy-lyase | H+ + (R)-4'-Phosphopantothenoyl-L-cysteine => CO2 + Phosphopantetheine | cytosol | 4.1.1.36 | BDV40797.1 | -
rxn02175_c0: ATP:pantetheine-4'-phosphate adenylyltransferase | ATP + Phosphopantetheine => PPi + Dephospho-CoA | cytosol | 2.7.7.3 | BDV37613.1 | -
rxn00100_c0: ATP:dephospho-CoA 3'-phosphotransferase | ATP + Dephospho-CoA => ADP + CoA + H+ | cytosol | 2.7.1.24 | BDV37313.1 | -
rxn12512_c0: (R)-4'-Phosphopantothenate:L-cysteine ligase | ATP + L-Cysteine + 4-phosphopantothenate => PPi + AMP + 2 H+ + (R)-4'-Phosphopantothenoyl-L-cysteine | cytosol | 6.3.2.5, 6.3.2.51 | BDV40797.1 | -
rxn01790_c0: (R)-Pantoate:NADP+ 2-oxidoreductase | NADP + Pantoate <=> NADPH + H+ + 2-Dehydropantoate | cytosol | 1.1.1.169 | BDV39494.1 or BDV40382.1 | -
rxn00912_c0: 5,10-Methylenetetrahydrofolate:3-methyl-2-oxobutanoate hydroxymethyltransferase | H2O + 3-Methyl-2-oxobutanoate + 5-10-Methylenetetrahydrofolate <=> Tetrahydrofolate + 2-Dehydropantoate | cytosol | 2.1.2.11 | BDV38110.1 | -
rxn02128_c0: ATP:pantothenate 4'-phosphotransferase | ATP + Pantetheine => ADP + H+ + Phosphopantetheine | cytosol | 2.7.1.33, 2.7.1.34 | BDV39829.1 | -
rxn02186_c0: 2,3-Dihydroxy-3-methylbutanoate:NADP+ oxidoreductase (isomerizing) | NADPH + H+ + ALCTT <=> NADP + 2,3-Dihydroxy-isovalerate | cytosol | 1.1.1.86 | BDV37392.1 | -
rxn00898_c0: 2,3-Dihydroxy-3-methylbutanoate hydro-lyase | 2,3-Dihydroxy-isovalerate => H2O + 3-Methyl-2-oxobutanoate | cytosol | 4.2.1.9 | BDV38726.1 | -